One subsystem of AGORA2 Staphylococcus aureus M0108, a genome-scale metabolic model of Staphylococcus aureus M0108, version 2.01: 5 reactions and 3 genes.

1. beta-fructofuranosidase, EC 3.2.1.26
   H2O + Sucrose 6-phosphate -> D-Fructose + D-Glucose 6-phosphate  (cytosol)
   MetaNetX MNXR82862

2. Alpha-Glucosidase, EC 3.2.1.20
   H2O + Maltose -> 2 D-glucose  (cytosol)
   Genes: UG3_RS11265
   KEGG R00028; MetaNetX MNXR101350

3. maltose-6-phosphate hydrolase, EC 3.2.1.122
   H2O + Maltose 6-phosphate -> D-Glucose 6-phosphate + D-glucose  (cytosol)
   MetaNetX MNXR93691

4. maltose O-acetyltransferase, EC 2.3.1.79
   Acetyl-CoA + Maltose <-> Acetyl-maltose + CoA  (cytosol)
   Genes: UG3_RS16480
   MetaNetX MNXR3392

5. trehalose-6-phosphate hydrolase, EC 3.2.1.93
   H2O + alpha,alpha-Trehalose 6-phosphate -> D-Glucose 6-phosphate + D-glucose  (cytosol)
   Genes: UG3_RS05940
   MetaNetX MNXR93690

Subsystem: Starch and sucrose metabolism